Leptolyngbya_sp.O-77 (paromita98/RECONSTRUCTION-OF-GENOME-SCALE-METABOLIC-MODEL): 3,5-dichlorocatechol degradation
Organism: an organism or community that the file does not name
13 reactions and 5 genes.

1. 4-Carboxymethylenebut-2-en-4-olide lactonohydrolase (rxn02747_c0), EC 3.1.1.45
   H2O + 4-Carboxymethylenebut-2-en-4-olide → H+ + Maleylacetate  (cytosol)
   Genes: NZ_AP017367_1_1673935_1673219
   KEGG R03893; MetaNetX MNXR108508

2. 3-oxoadipate:NAD+ oxidoreductase (rxn02141_c0), EC 1.3.1.32
   H+ + NADH + Maleylacetate → NAD + 3-Oxoadipate  (cytosol)
   Genes: NZ_AP017367_1_1610147_1608759 or NZ_AP017367_1_3377045_3378466 or NZ_AP017367_1_3406301_3404772 or NZ_AP017367_1_834829_833447
   KEGG R02988; MetaNetX MNXR107871

3. 3-oxoadipate:NADP+ oxidoreductase (rxn02142_c0), EC 1.3.1.32
   H+ + NADPH + Maleylacetate → NADP + 3-Oxoadipate  (cytosol)
   Genes: NZ_AP017367_1_1610147_1608759 or NZ_AP017367_1_3377045_3378466 or NZ_AP017367_1_3406301_3404772 or NZ_AP017367_1_834829_833447
   KEGG R02989; MetaNetX MNXR107872

4. 5-fluoromuconolactone lactonohydrolase (rxn07908_c0), EC 3.1.1.45
   H2O + 5-Fluoromuconolactone ⇌ 2 H+ + Maleylacetate + F-  (cytosol)
   Genes: NZ_AP017367_1_1673935_1673219
   KEGG R08120; MetaNetX MNXR111699

5. 4-fluoromuconolactone lactonohydrolase (rxn07909_c0), EC 3.1.1.45
   H2O + 4-Fluoromuconolactone ⇌ 2 H+ + Maleylacetate + F-  (cytosol)
   Genes: NZ_AP017367_1_1673935_1673219
   KEGG R08121; MetaNetX MNXR111700

6. Protoanemonin lactonohydrolase (rxn03800_c0), EC 3.1.1.45
   H2O + Protoanemonin → H+ + cis-Acetylacrylate  (cytosol)
   Genes: NZ_AP017367_1_1673935_1673219
   KEGG R05510; MetaNetX MNXR109646

7. rxn03801 (rxn03801_c0), EC 3.1.1.45
   H2O + cis-2-Chlorodienelactone → H+ + 2-Chloromaleylacetate  (cytosol)
   Genes: NZ_AP017367_1_1673935_1673219
   KEGG R05511; MetaNetX MNXR109647

8. 4-carboxymethylenebut-2-en-4-olide lactonohydrolase (rxn04650_c0), EC 3.1.1.45
   H2O + 2,5-Dichloro-carboxymethylenebut-2-en-4-olide → H+ + 2,5-Dichloro-4-oxohex-2-enedioate  (cytosol)
   Genes: NZ_AP017367_1_1673935_1673219
   KEGG R06835; MetaNetX MNXR110580

9. 4-carboxymethylenebut-2-en-4-olide lactonohydrolase (rxn04653_c0), EC 3.1.1.45
   H2O + trans-4-Carboxymethylenebut-2-en-4-olide → H+ + Maleylacetate  (cytosol)
   Genes: NZ_AP017367_1_1673935_1673219
   KEGG R06838; MetaNetX MNXR110582

10. 2,3,5-trichlorodienelactone lactonohydrolase (rxn15998_c0), EC 3.1.1.45
   H2O + 2,3,5-Trichlorodienelactone → H+ + 2,3,5-Trichloromaleylacetate  (cytosol)
   Genes: NZ_AP017367_1_1673935_1673219

11. dienelactone hydrolase (rxn16082_c0), EC 3.1.1.45
   H2O + 3-Chloro-2-methyldienelactone → H+ + 3-Chloro-2-methylmaleylacetate  (cytosol)
   Genes: NZ_AP017367_1_1673935_1673219

12. dienelactone hydrolase (rxn16084_c0), EC 3.1.1.45
   H2O + 2-Chloro-5-methyl-cis-dienelactone → H+ + 2-Chloro-5-methylmaleylacetate  (cytosol)
   Genes: NZ_AP017367_1_1673935_1673219

13. maleylacetate reductase (rxn16086_c0), EC 1.3.1.32
   H+ + NADH + 5-Methylmaleylacetate → NAD + 2-Methyl-3-oxoadipate  (cytosol)
   Genes: NZ_AP017367_1_1610147_1608759 or NZ_AP017367_1_3377045_3378466 or NZ_AP017367_1_3406301_3404772 or NZ_AP017367_1_834829_833447